Base excision repair - Psychrobacter sp. YP14
KEGG pathway psyy03410
Organism: Psychrobacter sp. YP14 (Prokaryotes > Bacteria > other Gammaproteobacteria > Psychrobacter)
Derived from the reference map by orthology, which does not show that the pathway is active here.
Class: Genetic Information Processing > Replication and repair

Base excision repair (BER) is the predominant DNA damage repair pathway for the processing of small base lesions, derived from oxidation and alkylation damages. BER is normally defined as DNA repair initiated by lesion-specific DNA glycosylases and completed by either of the two sub-pathways: short-patch BER where only one nucleotide is replaced and long-patch BER where 2-13 nucleotides are replaced. Each sub-pathway of BER relies on the formation of protein complexes that assemble at the site of the DNA lesion and facilitate repair in a coordinated fashion. This process of complex formation appears to provide an increase in specificity and efficiency to the BER pathway, thereby facilitating the maintenance of genome integrity by preventing the accumulation of highly toxic repair intermediates.

Genes
  nth (DLE54_04445): endonuclease III [K10773; EC 3.2.2.-, 4.2.99.18]
  DLE54_07340: uracil-DNA glycosylase [K03648; EC 3.2.2.27]
  mutY (DLE54_00895): A/G-specific adenine glycosylase [K03575; EC 3.2.2.31]
  DLE54_01950: DNA-formamidopyrimidine glycosylase [K10563; EC 3.2.2.23, 4.2.99.18]
  DLE54_02545: 3-methyladenine DNA glycosylase [K01247; EC 3.2.2.21]
  DLE54_06155: exodeoxyribonuclease III [K01142; EC 3.1.11.2]
  DLE54_09770: DNA polymerase I [K02335; EC 2.7.7.7]
  recJ (DLE54_03960): single-stranded-DNA-specific exonuclease RecJ [K07462; EC 3.1.-.-]
  ligA (DLE54_02430): DNA ligase [K01972; EC 6.5.1.2]
